# Cardiolipin Biosynthesis CL(20:2(11Z,14Z)/20:4(5Z,8Z,11Z,14Z)/18:2(9Z,12Z)/22:5(7Z,10Z,13Z,16Z,19Z)) (SMP0250188)

Organism: Homo sapiens
Category: Metabolite Pathway / Metabolic

## Description
Cardiolipin (CL) is an important component of the inner mitochondrial membrane where it constitutes about 20% of the total lipid composition. It is essential for the optimal function of numerous enzymes that are involved in mitochondrial energy metabolism (Wikipedia). Cardiolipin biosynthesis occurs mainly in the mitochondria, but there also exists an alternative synthesis route for CDP-diacylglycerol that takes place in the endoplasmic reticulum. This second route may supplement this pathway. All membrane-localized enzymes are coloured dark green in the image. First, dihydroxyacetone phosphate (or glycerone phosphate) from glycolysis is used by the cytosolic enzyme glycerol-3-phosphate dehydrogenase [NAD(+)] to synthesize sn-glycerol 3-phosphate. Second, the mitochondrial outer membrane enzyme glycerol-3-phosphate acyltransferase esterifies an acyl-group to the sn-1 position of sn-glycerol 3-phosphate to form 1-acyl-sn-glycerol 3-phosphate (lysophosphatidic acid or LPA). Third, the enzyme 1-acyl-sn-glycerol-3-phosphate acyltransferase converts LPA into phosphatidic acid (PA or 1,2-diacyl-sn-glycerol 3-phosphate) by esterifying an acyl-group to the sn-2 position of the glycerol backbone. PA is then transferred to the inner mitochondrial membrane to continue cardiolipin synthesis. Fourth, magnesium-dependent phosphatidate cytidylyltransferase catalyzes the conversion of PA into CDP-diacylglycerol. Fifth, CDP-diacylglycerol--glycerol-3-phosphate 3-phosphatidyltransferase synthesizes phosphatidylglycerophosphate (PGP). Sixth, phosphatidylglycerophosphatase and protein-tyrosine phosphatase dephosphorylates PGP to form phosphatidylglycerol (PG). Last, cardiolipin synthase catalyzes the synthesis of cardiolipin by transferring a phosphatidyl group from a second CDP-diacylglycerol to PG. It requires a divalent metal cation cofactor.

## Reactions among these elements
1. Dihydroxyacetone phosphate + NADH => Glycerol 3-phosphate + NAD; catalyst: Glycerol-3-phosphate dehydrogenase [NAD(+)], cytoplasmic (GPD1)
2. Eicosadienoyl-CoA + Glycerol 3-phosphate => Coenzyme A + LysoPA(20:2(11Z,14Z)/0:0); catalyst: Glycerol-3-phosphate acyltransferase (GPAM)
3. LysoPA(20:2(11Z,14Z)/0:0) + Arachidonyl-CoA => Coenzyme A + PA(20:2(11Z,14Z)/20:4(5Z,8Z,11Z,14Z)); catalyst: 1-Acyl-sn-glycerol-3-phosphate acyltransferase epsilon

## Proteins
Glycerol-3-phosphate dehydrogenase [NAD(+)], cytoplasmic (GPD1, P21695); 1-Acyl-sn-glycerol-3-phosphate acyltransferase epsilon (AGPAT5, Q9NUQ2); Phosphatidate cytidylyltransferase 2 (CDS2, O95674); CDP-diacylglycerol--glycerol-3-phosphate 3-phosphatidyltransferase, mitochondrial (PGS1, Q32NB8); Phosphatidylglycerophosphatase and protein-tyrosine phosphatase 1 (PTPMT1, Q8WUK0); Cardiolipin synthase (CRLS1, Q9UJA2); Glycerol-3-phosphate acyltransferase

## Genes in the diagram
GPAM

## Metabolites
Arachidonyl-CoA; CDP-DG(18:2(9Z,12Z)/22:5(7Z,10Z,13Z,16Z,19Z)); Coenzyme A; Cytidine monophosphate; Cytidine triphosphate; Dihydroxyacetone phosphate; Eicosadienoyl-CoA; Glycerol 3-phosphate; Hydrogen Ion; LysoPA(20:2(11Z,14Z)/0:0); NAD; NADH; PA(20:2(11Z,14Z)/20:4(5Z,8Z,11Z,14Z)); PG(16:0/16:0); Phosphate; Pyrophosphate; Water

## References
PMID 16678169, PMID 21173190, PMID 22409430, PMID 18238778, PMID 16460752, PMID 24549054, PMID 7772607, PMID 14702039, PMID 17974005